One subsystem of Lactobacillus casei A2-362 (Tjmoutinho/Lactobacillus), a genome-scale metabolic model of Lacticaseibacillus casei: 5 reactions and 6 genes.
The model file names no subsystems; reactions are grouped by the subsystem or pathway that their identifiers have in BiGG, VMH, KEGG or MetaCyc, so a group may be only a fragment of its pathway.

1. L-cysteinylglycine dipeptidase, EC 3.4.11.1, 3.4.11.2, 3.4.11.23
   H2O + Cys-Gly <-> Glycine + L-Cysteine  (cytosol)
   Genes: 1051653_._4_._peg_._2547 or (1051653_._4_._peg_._3077 or 1051653_._4_._peg_._600)

2. L-Glutamate:L-cysteine gamma-ligase (ADP-forming), EC 6.3.2.2
   ATP + L-Glutamate + L-Cysteine -> ADP + Phosphate + H+ + gamma-Glutamylcysteine  (cytosol)
   Genes: 1051653_._4_._peg_._1782

3. glutathione gamma-glutamylaminopeptidase, EC 2.3.2.2, 3.4.19.13
   L-Glutamate + Cys-Gly -> H2O + GSH  (cytosol)

4. Glutathione:hydrogen-peroxide oxidoreductase, EC 1.11.1.9
   H2O2 + 2 GSH -> 2 H2O + Oxidized glutathione  (cytosol)
   Genes: 1051653_._4_._peg_._2992 or 1051653_._4_._peg_._2992

5. Thiosulfate:thiol sulfurtransferase, EC 2.8.1.3
   2 GSH + H2S2O3 <-> H+ + Sulfite + Oxidized glutathione + H2S  (cytosol)
   Genes: 1051653_._4_._peg_._1876

Genes: 1051653_._4_._peg_._1782, 1051653_._4_._peg_._2547, 1051653_._4_._peg_._3077, 1051653_._4_._peg_._600, 1051653_._4_._peg_._2992, 1051653_._4_._peg_._1876

Subsystem: Glutathione metabolism